One subsystem of Bacteroidales_Bacterium_REF_RAST.mdl (vicru93/Community-scale-metabolic-modelling-in-AD), a genome-scale metabolic model of Bacteroidales bacterium: 3 reactions and 6 genes.
The model file names no subsystems; reactions are grouped by the subsystem or pathway that their identifiers have in BiGG, VMH, KEGG or MetaCyc, so a group may be only a fragment of its pathway.

1. L-aspartate 1-carboxy-lyase (beta-alanine-forming), EC 4.1.1.11, 4.1.1.15
   L-Aspartate + H+ → CO2 + beta-Alanine  (cytosol)
   Genes: Bacteroidales_Bacterium_REF_RAST.CDS.142 and Bacteroidales_Bacterium_REF_RAST.CDS.142_mRNA

2. 3-aminopropanal:NAD+ oxidoreductase, EC 1.2.1.5, 1.2.1.3, 1.2.1.19, 1.2.1.-
   NADH + 2 H+ + beta-Alanine ⇌ H2O + NAD + 3-Aminopropanal  (cytosol)
   Genes: Bacteroidales_Bacterium_REF_RAST.CDS.1345 and Bacteroidales_Bacterium_REF_RAST.CDS.1345_mRNA

3. (R)-Pantoate:beta-alanine ligase (AMP-forming), EC 6.3.2.1
   ATP + beta-Alanine + Pantoate → PPi + AMP + 2 H+ + PAN  (cytosol)
   Genes: Bacteroidales_Bacterium_REF_RAST.CDS.143 and Bacteroidales_Bacterium_REF_RAST.CDS.143_mRNA

Subsystem: beta-Alanine metabolism